868 (emmaatlls/git_repository_emma): Murein Biosynthesis
Organism: an organism or community that the file does not name
12 reactions and 12 genes.
The model file names no subsystems; reactions are grouped by the subsystem or pathway that their identifiers have in BiGG, VMH, KEGG or MetaCyc, so a group may be only a fragment of its pathway.

1. Murein D,D-carboxypeptidase (murein5p3p) (periplasm) (MDDCP5pp), EC 3.4.16.4
   H2O + Two linked disacharide pentapeptide and tripeptide murein units (uncrosslinked, middle of chain) → D-Alanine + Two linked disacharide tetrapeptide and tripeptide murein units (uncrosslinked, middle of chain)  (periplasm)
   Genes: NCJNGA_00029 or NCJNGA_00599 or NCJNGA_00904 or NCJNGA_02718

2. Murein polymerizing transglycosylase (MPTG)
   2 Undecaprenyl-diphospho-N-acetylmuramoyl-(N-acetylglucosamine)-L-ala-D-glu-meso-2,6-diaminopimeloyl-D-ala-D-ala [cytosol] → 2 H+ [cytosol] + Two linked disacharide pentapeptide murein units (uncrosslinked, middle of chain) [periplasm] + 2 Undecaprenyl diphosphate [cytosol]
   Genes: NCJNGA_01707 or NCJNGA_03659 or NCJNGA_03966 or NCJNGA_04194 or (NCJNGA_01707 and NCJNGA_03966) or (NCJNGA_01799 and NCJNGA_03966) or (NCJNGA_03966 and NCJNGA_04194) or (NCJNGA_03966 and NCJNGA_04786) or (NCJNGA_01707 and NCJNGA_03966 and NCJNGA_04786) or (NCJNGA_01799 and NCJNGA_03966 and NCJNGA_04786) or (NCJNGA_03966 and NCJNGA_04194 and NCJNGA_04786)

3. Murein crosslinking transpeptidase 1A:(A2pm->D-ala) (periplasm) (MCTP1App)
   Two linked disacharide pentapeptide murein units (uncrosslinked, middle of chain) → D-Alanine + Two disacharide linked murein units, pentapeptide crosslinked tetrapeptide (A2pm->D-ala) (middle of chain)  (periplasm)
   Genes: NCJNGA_00394 or NCJNGA_01707 or NCJNGA_04791 or (NCJNGA_00394 and NCJNGA_04791) or (NCJNGA_00394 and NCJNGA_01707 and NCJNGA_04791)

4. Murein D,D-carboxypeptidase (murein5px4p) (periplasm) (MDDCP1pp), EC 3.4.16.4
   H2O + Two disacharide linked murein units, pentapeptide crosslinked tetrapeptide (A2pm->D-ala) (middle of chain) → D-Alanine + Two disacharide linked murein units, tetrapeptide corsslinked tetrapeptide (A2pm->D-ala) (middle of chain)  (periplasm)
   Genes: NCJNGA_00029 or NCJNGA_00599 or NCJNGA_00904 or NCJNGA_02718

5. Murein L,D-carboxypeptidase (murein5px4p) (periplasm) (MLDCP1App), EC 3.4.17.13
   H2O + Two disacharide linked murein units, pentapeptide crosslinked tetrapeptide (A2pm->D-ala) (middle of chain) → D-Alanyl-D-alanine + Two disacharide linked murein units, tripeptide crosslinked tetrapeptide (A2pm->D-ala) (middle of chain)  (periplasm)

6. Murein crosslinking transpeptidase 1B:(A2pm->A2pm) (periplasm) (MCTP1Bpp)
   Two linked disacharide pentapeptide murein units (uncrosslinked, middle of chain) → D-Alanyl-D-alanine + Two disacharide linked murein units, pentapeptide corsslinked tripeptide (A2pm->A2pm) (middle of chain)  (periplasm)
   Genes: NCJNGA_01707

7. Murein L,D-carboxypeptidase (murein5px3p) (periplasm) (MLDCP3App), EC 3.4.17.13
   H2O + Two disacharide linked murein units, pentapeptide corsslinked tripeptide (A2pm->A2pm) (middle of chain) → D-Alanyl-D-alanine + Two disacharide linked murein units, tripeptide crosslinked tripeptide (A2pm->A2pm) (middle of chain)  (periplasm)

8. Murein D,D-carboxypeptidase (murein5p5p) (periplasm) (MDDCP3pp), EC 3.4.16.4
   H2O + Two linked disacharide pentapeptide murein units (uncrosslinked, middle of chain) → D-Alanine + Two linked disacharide pentapeptide and tetrapeptide murein units (uncrosslinked, middle of chain)  (periplasm)
   Genes: NCJNGA_00029 or NCJNGA_00599 or NCJNGA_00904 or NCJNGA_02718

9. Murein D,D-carboxypeptidase (murein5p4p) (periplasm) (MDDCP4pp), EC 3.4.16.4
   H2O + Two linked disacharide pentapeptide and tetrapeptide murein units (uncrosslinked, middle of chain) → D-Alanine + Two linked disacharide tetrapeptide murein units (uncrosslinked, middle of chain)  (periplasm)
   Genes: NCJNGA_00029 or NCJNGA_00599 or NCJNGA_00904 or NCJNGA_02718

10. Murein polymerizing transglycosylase 2 (three linked units) (MPTG2)
   Two linked disacharide pentapeptide murein units (uncrosslinked, middle of chain) [periplasm] + Undecaprenyl-diphospho-N-acetylmuramoyl-(N-acetylglucosamine)-L-ala-D-glu-meso-2,6-diaminopimeloyl-D-ala-D-ala [cytosol] → H+ [cytosol] + Three linked disacharide pentapeptide murein units (uncrosslinked, middle of chain) [periplasm] + Undecaprenyl diphosphate [cytosol]
   Genes: NCJNGA_01707 or NCJNGA_03966 or NCJNGA_04194 or (NCJNGA_01707 and NCJNGA_03966) or (NCJNGA_01799 and NCJNGA_03966) or (NCJNGA_03966 and NCJNGA_04194) or (NCJNGA_03966 and NCJNGA_04786) or (NCJNGA_01707 and NCJNGA_03966 and NCJNGA_04786) or (NCJNGA_01799 and NCJNGA_03966 and NCJNGA_04786) or (NCJNGA_03966 and NCJNGA_04194 and NCJNGA_04786)

11. Murein crosslinking transpeptidase 1A:(A2pm->D-ala) (periplasm) (MCTP2App)
   Three linked disacharide pentapeptide murein units (uncrosslinked, middle of chain) → 2 D-Alanine + Three disacharide linked murein units (pentapeptide crosslinked tetrapeptide (A2pm->D-ala) tetrapeptide corsslinked tetrapeptide (A2pm->D-ala)) (middle of chain)  (periplasm)
   Genes: NCJNGA_00394 or NCJNGA_01707 or NCJNGA_04791 or (NCJNGA_00394 and NCJNGA_04791) or (NCJNGA_00394 and NCJNGA_01707 and NCJNGA_04791)

12. Murein D,D-carboxypeptidase (murein5px4px4p) (periplasm) (MDDCP2pp), EC 3.4.16.4
   H2O + Three disacharide linked murein units (pentapeptide crosslinked tetrapeptide (A2pm->D-ala) tetrapeptide corsslinked tetrapeptide (A2pm->D-ala)) (middle of chain) → D-Alanine + Three disacharide linked murein units (tetrapeptide crosslinked tetrapeptide (A2pm->D-ala) & tetrapeptide corsslinked tetrapeptide (A2pm->D-ala)) (middle of chain)  (periplasm)
   Genes: NCJNGA_00029 or NCJNGA_00599 or NCJNGA_00904 or NCJNGA_02718